Cardiolipin Biosynthesis CL(14:0/a-15:0/a-17:0/22:0) (SMP0221708)

Organism: Homo sapiens
Category: Metabolite Pathway / Metabolic

Description:
Cardiolipin (CL) is an important component of the inner mitochondrial membrane where it constitutes about 20% of the total lipid composition. It is essential for the optimal function of numerous enzymes that are involved in mitochondrial energy metabolism (Wikipedia). Cardiolipin biosynthesis occurs mainly in the mitochondria, but there also exists an alternative synthesis route for CDP-diacylglycerol that takes place in the endoplasmic reticulum. This second route may supplement this pathway. All membrane-localized enzymes are coloured dark green in the image. First, dihydroxyacetone phosphate (or glycerone phosphate) from glycolysis is used by the cytosolic enzyme glycerol-3-phosphate dehydrogenase [NAD(+)] to synthesize sn-glycerol 3-phosphate. Second, the mitochondrial outer membrane enzyme glycerol-3-phosphate acyltransferase esterifies an acyl-group to the sn-1 position of sn-glycerol 3-phosphate to form 1-acyl-sn-glycerol 3-phosphate (lysophosphatidic acid or LPA). Third, the enzyme 1-acyl-sn-glycerol-3-phosphate acyltransferase converts LPA into phosphatidic acid (PA or 1,2-diacyl-sn-glycerol 3-phosphate) by esterifying an acyl-group to the sn-2 position of the glycerol backbone. PA is then transferred to the inner mitochondrial membrane to continue cardiolipin synthesis. Fourth, magnesium-dependent phosphatidate cytidylyltransferase catalyzes the conversion of PA into CDP-diacylglycerol. Fifth, CDP-diacylglycerol--glycerol-3-phosphate 3-phosphatidyltransferase synthesizes phosphatidylglycerophosphate (PGP). Sixth, phosphatidylglycerophosphatase and protein-tyrosine phosphatase dephosphorylates PGP to form phosphatidylglycerol (PG). Last, cardiolipin synthase catalyzes the synthesis of cardiolipin by transferring a phosphatidyl group from a second CDP-diacylglycerol to PG. It requires a divalent metal cation cofactor.

Reactions among these elements:
1. Dihydroxyacetone phosphate + NADH => Glycerol 3-phosphate + NAD; catalyst: Glycerol-3-phosphate dehydrogenase [NAD(+)], cytoplasmic (GPD1)
2. CDP-DG(14:0/18:1(9Z)) + Glycerol 3-phosphate => PGP(14:0/18:1(9Z)) + Cytidine monophosphate; catalyst: CDP-diacylglycerol--glycerol-3-phosphate 3-phosphatidyltransferase, mitochondrial
3. Tetradecanoyl-CoA  + Glycerol 3-phosphate => Coenzyme A + LysoPA(14:0/0:0); catalyst: Glycerol-3-phosphate acyltransferase (GPAM), glycerol-3-phosphate acyltransferase
4. LysoPA(14:0/0:0) + Oleoyl-CoA => Coenzyme A + PA(14:0/18:1(9Z)); catalyst: 1-Acyl-sn-glycerol-3-phosphate acyltransferase epsilon

Proteins:
Glycerol-3-phosphate dehydrogenase [NAD(+)], cytoplasmic (GPD1, P21695); 1-Acyl-sn-glycerol-3-phosphate acyltransferase epsilon (AGPAT5, Q9NUQ2); Phosphatidate cytidylyltransferase 2 (CDS2, O95674); CDP-diacylglycerol--glycerol-3-phosphate 3-phosphatidyltransferase, mitochondrial (PGS1, Q32NB8); Phosphatidylglycerophosphatase and protein-tyrosine phosphatase 1 (PTPMT1, Q8WUK0); Cardiolipin synthase (CRLS1, Q9UJA2); Glycerol-3-phosphate acyltransferase

Genes in the diagram:
GPAM

Metabolites:
CDP-DG(14:0/18:1(9Z)); Coenzyme A; Cytidine monophosphate; Cytidine triphosphate; Dihydroxyacetone phosphate; Glycerol 3-phosphate; Hydrogen Ion; LysoPA(14:0/0:0); NAD; NADH; Oleoyl-CoA; PA(14:0/18:1(9Z)); PG(16:0/16:0); PGP(14:0/18:1(9Z)); Phosphate; Pyrophosphate; Tetradecanoyl-CoA ; Water

References:
PMID 16678169, PMID 21173190, PMID 22409430, PMID 16460752, PMID 24549054, PMID 7772607, PMID 14702039, PMID 17974005